PWY-8427 in an organism or community that the file does not name
Subsystem of Caccovivens_sp944383685_corn_gapFilled_adapted (ParkinsonLab/Chicken_microbiome), a genome-scale metabolic model of an organism or community that the file does not name. It holds 12 reactions and 1 gene.

1. (3R)-3-Hydroxybutanoyl-[acyl-carrier-protein] hydro-lyase (rxn05330_c0), EC 2.3.1.85, 2.3.1.86
   D-3-Hydroxyhexanoyl-[acp] <-> H2O + (2E)-Hexenoyl-[acp]  (cytosol)
   Genes: k141_49_1975_599

2. (3R)-3-Hydroxypalmitoyl-[acyl-carrier-protein] hydro-lyase (rxn05332_c0), EC 2.3.1.85, 2.3.1.86
   R-3-hydroxypalmitoyl-acyl-carrierprotein- <-> H2O + (2E)-Hexadecenoyl-[acp]  (cytosol)
   Genes: k141_49_1975_599

3. (3R)-3-Hydroxybutanoyl-[acyl-carrier-protein] hydro-lyase (rxn05334_c0), EC 2.3.1.85, 2.3.1.86
   (R)-3-Hydroxyoctanoyl-[acyl-carrier protein] -> H2O + (2E)-Octenoyl-[acp]  (cytosol)
   Genes: k141_49_1975_599

4. (3R)-3-Hydroxypalmitoyl-[acyl-carrier-protein] hydro-lyase (rxn05335_c0), EC 2.3.1.85, 2.3.1.86
   HMA <-> H2O + (2E)-Tetradecenoyl-[acp]  (cytosol)
   Genes: k141_49_1975_599

5. (3R)-3-Hydroxypalmitoyl-[acyl-carrier-protein]:NADP+ oxidoreductase (rxn05336_c0), EC 2.3.1.85, 2.3.1.86
   NADP + R-3-hydroxypalmitoyl-acyl-carrierprotein- <-> H+ + NADPH + 3-oxohexadecanoyl-acp  (cytosol)
   Genes: k141_49_1975_599

6. (3R)-3-Hydroxyhexanoyl-[acyl-carrier-protein]:NADP+ oxidoreductase (rxn05337_c0), EC 2.3.1.85, 2.3.1.86
   NADP + D-3-Hydroxyhexanoyl-[acp] <-> H+ + NADPH + 3-Oxohexanoyl-[acp]  (cytosol)
   Genes: k141_49_1975_599

7. (3R)-3-Hydroxydecanoyl-[acyl-carrier-protein]:NADP+ oxidoreductase (rxn05338_c0), EC 2.3.1.85, 2.3.1.86
   H+ + NADPH + 3-oxodecanoyl-acp -> NADP + (R)-3-Hydroxydecanoyl-[acyl-carrier protein]  (cytosol)
   Genes: k141_49_1975_599

8. (3R)-3-Hydroxybutanoyl-[acyl-carrier-protein] hydro-lyase (rxn05333_c0), EC 2.3.1.85, 2.3.1.86
   (R)-3-Hydroxydecanoyl-[acyl-carrier protein] <-> H2O + (2E)-Decenoyl-[acp]  (cytosol)
   Genes: k141_49_1975_599

9. (3R)-3-Hydroxybutanoyl-[acyl-carrier protein]:NADP+ oxidoreductase (rxn05339_c0), EC 2.3.1.85, 2.3.1.86
   NADP + (R)-3-Hydroxybutanoyl-[acyl-carrier protein] <-> H+ + NADPH + Acetoacetyl-ACP  (cytosol)
   Genes: k141_49_1975_599

10. (3R)-3-Hydroxydodecanoyl-[acyl-carrier-protein]:NADP+ oxidoreductase (rxn05340_c0), EC 2.3.1.85, 2.3.1.86
   NADP + D-3-Hydroxydodecanoyl-[acp] <-> H+ + NADPH + 3-oxododecanoyl-acp  (cytosol)
   Genes: k141_49_1975_599

11. (3R)-3-Hydroxyoctanoyl-[acyl-carrier-protein]:NADP+ oxidoreductase (rxn05341_c0), EC 2.3.1.85, 2.3.1.86
   NADP + (R)-3-Hydroxyoctanoyl-[acyl-carrier protein] <-> H+ + NADPH + 3-oxooctanoyl-acp  (cytosol)
   Genes: k141_49_1975_599

12. (3R)-3-Hydroxytetradecanoyl-[acyl-carrier-protein]:NADP+ oxidoreductase (rxn05342_c0), EC 2.3.1.85, 2.3.1.86
   NADP + HMA <-> H+ + NADPH + 3-oxotetradecanoyl-acp  (cytosol)
   Genes: k141_49_1975_599